Porphyrin and chlorophyll metabolism in Bacteroidales bacterium UBA1232
Subsystem of 1950400.0 (lanl/friendlyNets), a genome-scale metabolic model of Bacteroidales bacterium UBA1232. It holds 15 reactions and 2 genes.
The model file names no subsystems; reactions are grouped by the subsystem or pathway that their identifiers have in BiGG, VMH, KEGG or MetaCyc, so a group may be only a fragment of its pathway.

- Cob(I)yrinate diamide + ATP + H+ -> Triphosphate + Adenosyl cobyrinate diamide in the cytosol. ATP:cob(I)yrinic acid-a,c-diamide Cobeta-adenosyltransferase (EC 2.5.1.17), encoded by MDA3821715.1.
- tRNA-Glu + ATP + L-Glutamate -> L-Glutamyl-tRNA-Glu + PPi + AMP + H+ in the cytosol. L-Glutamate:tRNA(Glu) ligase (AMP-forming) (EC 6.1.1.17, 6.1.1.24), encoded by MDA3822077.1.
- Cobinamide + ATP + H+ -> Adenosyl cobinamide + Triphosphate in the cytosol. ATP:cobinamide Cobeta-adenosyltransferase (EC 2.5.1.17), encoded by MDA3821715.1.
- ATP + Adenosyl cobinamide -> Adenosyl cobinamide phosphate + ADP + H+ in the cytosol. Adenosyl cobinamide kinase (EC 2.7.1.156), no gene assigned.
- GTP + Adenosyl cobinamide phosphate -> Adenosylcobinamide-GDP + PPi + H+ in the cytosol. Adenosyl cobinamide phosphate guanyltransferase (EC 2.7.7.62), no gene assigned.
- alpha-Ribazole + Adenosylcobinamide-GDP -> H+ + GMP + Calomide in the cytosol. Adenosylcobalamin 5'-phosphate synthase (EC 2.7.8.26), no gene assigned.
- ATP + Cbl -> Calomide + Triphosphate in the cytosol. ATP:cob(I)alamin Co-beta-adenosyltransferase (EC 2.5.1.17), encoded by MDA3821715.1.
- 2 5-Aminolevulinate -> 2 H2O + H+ + Porphobilinogen in the cytosol. 5-aminolevulinate hydro-lyase (adding 5-aminolevulinate and cyclizing; porphobilinogen-forming) (EC 4.2.1.24), no gene assigned.
- 4 Porphobilinogen + H2O -> Hydroxymethylbilane + 4 NH3 in the cytosol. porphobilinogen:(4-[2-carboxyethyl]-3-[carboxymethyl]pyrrol-2-yl)methyltransferase (hydrolysing) (EC 2.5.1.61, 4.3.1.8), no gene assigned.
- Hydroxymethylbilane -> UroporphyrinogenIII + H2O in the cytosol. Hydroxymethylbilane hydro-lyase(cyclizing) (EC 4.2.1.75), no gene assigned.
- 2 S-Adenosyl-L-methionine + UroporphyrinogenIII -> 2 S-Adenosyl-homocysteine + H+ + Precorrin 2 in the cytosol. S-Adenosyl-L-methionine:uroporphyrin-III C-methyltransferase (EC 2.1.1.107), no gene assigned.
- Precorrin 2 + NAD -> Sirohydrochlorin + NADH + 2 H+ in the cytosol. S-Adenosyl-L-methionine:uroporphyrin-III C-methyltransferase (EC 1.3.1.76), no gene assigned.
- Sirohydrochlorin + Fe2+ -> 2 H+ + Siroheme in the cytosol. S-Adenosyl-L-methionine:uroporphyrin-III C-methyltransferase (EC 4.99.1.4), no gene assigned.
- Nicotinate ribonucleotide + Dimethylbenzimidazole -> H+ + Niacin + alpha-Ribazole 5'-phosphate in the cytosol. Nicotinate-nucleotide:dimethylbenzimidazole phospho-D-ribosyltransferase (EC 2.4.2.21), no gene assigned.
- alpha-Ribazole 5'-phosphate + H2O -> alpha-Ribazole + Phosphate in the cytosol. alpha-ribazole 5-phosphate phosphatase (EC 3.1.3.73), no gene assigned.

Genes: MDA3821715.1, MDA3822077.1